Reactions with no subsystem in Escherichia coli O103H2 str 12009
Subsystem of AGORA2 Escherichia coli O103H2 str 12009, a genome-scale metabolic model of Escherichia coli O103H2 str 12009, version 2.01. It holds 41 reactions and 19 genes.

1. ATP synthase (four protons for one ATP), periplasmatic
   ADP [cytosol] + 4 H+ [periplasm] + phosphate [cytosol] -> ATP [cytosol] + H2O [cytosol] + 3 H+ [cytosol]

2. cytochrome oxidase bd (ubiquinol-8: 2 protons), periplasmatic
   2 H+ [cytosol] + 0.5 O2 [cytosol] + Ubiquinol-8 [cytosol] -> H2O [cytosol] + 2 H+ [periplasm] + Ubiquinone-8 [cytosol]

3. formate dehydrogenase (quinone-8: 2 protons), periplasmatic
   Formate [cytosol] + 3 H+ [cytosol] + Ubiquinone-8 [cytosol] -> CO2 [cytosol] + 2 H+ [periplasm] + Ubiquinol-8 [cytosol]

4. FMNH2-dependent monooxygenase, EC 1.14.14.5
   Reduced FMN + Isethionic acid + O2 -> FMN + glycolaldehyde + H2O + H+ + Sulfite  (cytosol)
   Genes: ECO103_RS05185 or WP_000055996.1
   MetaNetX MNXR82815

5. FMNH2-dependent monooxygenase (methanesulfonate), EC 1.14.14.34, 1.14.14.5, 1.14.14.
   Reduced FMN + methanesulfonate + O2 -> formaldehyde + FMN + H2O + H+ + Sulfite  (cytosol)
   Genes: WP_000055996.1 or ECO103_RS05185
   MetaNetX MNXR82816

6. FMNH2-dependent monooxygenase (ethanesulfonate)
   ethanesulfonate + Reduced FMN + O2 -> Acetaldehyde + FMN + H2O + H+ + Sulfite  (cytosol)
   Genes: ECO103_RS05185 or WP_000055996.1
   MetaNetX MNXR82817

7. FMNH2-dependent monooxygenase (butanesulfonate), EC 1.14.14.5
   butanesulfonate + Reduced FMN + O2 -> Butanal + FMN + H2O + H+ + Sulfite  (cytosol)
   Genes: ECO103_RS05185 or WP_000055996.1
   MetaNetX MNXR82818

8. FMN-dependent monooxygenase (hexanesulfonate)
   Reduced FMN + hexanesulfonate + O2 -> FMN + H2O + H+ + hexanal + Sulfite  (cytosol)
   Genes: WP_000055996.1 or ECO103_RS05185
   MetaNetX MNXR94327

9. FMNH2-dependent monooxygenase (sulfoacetate)
   Reduced FMN + O2 + sulfoacetate -> FMN + glyoxylate + H2O + H+ + Sulfite  (cytosol)
   Genes: WP_000055996.1 or ECO103_RS05185
   MetaNetX MNXR82820

10. Fe2 NAD oxidoreductase
   2 Fe2+ + H+ + NAD+ <-> 2 Fe3+ + NADH  (cytosol)
   Genes: ECO103_RS04500
   MetaNetX MNXR7459

11. bio1
   0.0030965 10-Formyltetrahydrofolate + 0.0030965 2-Demethylmenaquinone 8 + 0.0030965 5-Methyltetrahydrofolate + 0.0030965 acyl carrier protein + 0.025011 Peptidoglycan polymer (n subunits) + 0.0030965 Adenosylcobalamin + 0.42793 L-alanine + 0.0030965 S-Adenosyl-L-methionine + 0.2467 L-arginine + 0.20083 L-asparagine + 0.20083 L-aspartate + 40.1102 ATP + 0.0030965 calcium(2+) + 0.0030965 Chloride + 0.010648 cardiolipin (tetraoctadecanoyl, n-C18:0) + 0.010648 cardiolipin (14-methyl-hexadecanoyl, anteiso-C17) + 0.010648 cardiolipin (15-methyl-hexadecanoyl, iso-C17) + 0.0030965 CoA + 0.0030965 Co2+ + 0.025011 core oligosaccharide lipid A + 0.084104 CTP + 0.0030965 Cu2+ + 0.076147 L-cysteine + 0.015828 dATP + 0.016213 dCTP + 0.016213 dGTP + DNA replication + 0.02504 dTDP-L-rhamnose + 0.015828 dTTP + 0.0030965 FAD + 0.0030965 Fe2+ + 0.0030965 Fe3+ + 0.21909 L-glutamine + 0.21909 L-glutamate + 0.50987 Glycine + 0.0030965 Reduced glutathione + 0.13541 GTP + 35.5403 H2O + 0.079264 L-histidine + 0.2418 L-isoleucine + 0.0030965 potassium + 0.02504 KDO(2)-lipid IV(A) with laurate + 0.37539 L-leucine + 0.28544 L-lysine + 0.1278 L-methionine + 0.0030965 magnesium + 0.0030965 Mn2+ + 0.0030965 Menaquinone 8 + 0.0030965 NAD+ + 0.0030965 NADP+ + 0.010648 phosphatidylethanolamine (dioctadecanoyl, n-C18:0) + 0.010648 Phosphatidylethanolamine (14-methyl-hexadecanoyl, anteiso-C17) + 0.010648 Phosphatidylethanolamine (15-methyl-hexadecanoyl, iso-C17) + 0.010648 Phosphatidylglycerol (dioctadecanoyl, n-C18:0) + 0.010648 Phosphatidylglycerol (14-methyl-hexadecanoyl, anteiso-C17) + 0.010648 Phosphatidylglycerol (15-methyl-hexadecanoyl, iso-C17) + 0.15452 L-phenylalanine + 0.0030965 Protoheme + 0.18435 L-proline + Protein biosynthesis + 0.0030965 Putrescine + 0.0030965 Pyridoxal 5-phosphate + 0.0030965 Ubiquinone-8 + 0.0030965 Riboflavin + RNA transcription + 0.17946 L-serine + 0.0030965 Siroheme + 0.0030965 sulfate + 0.0030965 Spermidine + 0.0030965 5,6,7,8-Tetrahydrofolate + 0.0030965 Thiamine diphosphate + 0.21107 L-threonine + 0.047202 L-tryptophan + 0.12068 L-tyrosine + 0.025011 Undecaprenyl diphosphate + 0.090832 UTP + 0.35223 L-valine + 0.0030965 Zinc -> 0.025011 Peptidoglycan polymer (n-1 subunits) + 40 ADP + 0.0030965 apoprotein + Produced biomass + 0.0030965 Cobinamide + 0.0030965 5,6-Dimethylbenzimidazole + 40 H+ + 39.9969 phosphate + 0.4846 Diphosphate  (cytosol)

12. flavin reductase (NAD), EC 1.5.1.36, 1.5.1.41
   H+ + NADH + Riboflavin -> NAD+ + Reduced riboflavin  (cytosol)
   Genes: ECO103_RS02615
   MetaNetX MNXR82867

13. frdo, EC 1.18.1.2
   Reduced ferredoxin + NADP+ -> Oxidized ferredoxin + H+ + NADPH  (cytosol)
   Genes: WP_000796320.1 or ECO103_RS24355 or WP_001287005.1

14. hydrogen:ferredoxin oxidoreductase, EC 1.12.7.2
   Reduced ferredoxin -> Oxidized ferredoxin + Hydrogen  (cytosol)

15. hydrogenase (ubiquinone-8: 2 protons), periplasmatic
   Hydrogen [cytosol] + 2 H+ [cytosol] + Ubiquinone-8 [cytosol] -> 2 H+ [periplasm] + Ubiquinol-8 [cytosol]

16. Hydrogenase (menaquinone8: 2 protons), periplasmatic
   Hydrogen [cytosol] + 2 H+ [cytosol] + Menaquinone 8 [cytosol] -> 2 H+ [periplasm] + Menaquinol 8 [cytosol]

17. Cytochrome oxidase, proton pump (Menaquinol), periplasmatic
   4 H+ [cytosol] + Menaquinol 8 [cytosol] + 0.5 O2 [cytosol] -> H2O [cytosol] + 4 H+ [periplasm] + Menaquinone 8 [cytosol]

18. NADH dehydrogenase (menaquinone-8 & 0 protons), EC 1.6.5.3
   H+ + Menaquinone 8 + NADH -> Menaquinol 8 + NAD+  (cytosol)
   Genes: WP_001299281.1 or ECO103_RS06105
   MetaNetX MNXR83428

19. cytochrome oxidase bd (menaquinol-8: 2 protons), periplasmatic
   2 H+ [cytosol] + Menaquinol 8 [cytosol] + 0.5 O2 [cytosol] -> H2O [cytosol] + 2 H+ [periplasm] + Menaquinone 8 [cytosol]

20. Dimethyl sulfoxide reductase (Menaquinol 8), EC 1.8.5.3
   Dimethyl sulfoxide + Menaquinol 8 -> Dimethyl sulfide + H2O + Menaquinone 8  (cytosol)
   Genes: ECO103_RS04965 and ECO103_RS04970 and ECO103_RS04975
   MetaNetX MNXR26703

21. Dimethyl sulfoxide reductase (Menaquinol), periplasmatic
   Dimethyl sulfoxide [periplasm] + Menaquinol 8 [cytosol] -> Dimethyl sulfide [periplasm] + H2O [periplasm] + Menaquinone 8 [cytosol]

22. Ammonia-forming cytochrome c nitrite reductase, periplasmic (Menaquinol), periplasmatic
   2 H+ [periplasm] + 3 Menaquinol 8 [cytosol] + Nitrite [periplasm] -> 2 H2O [periplasm] + 3 Menaquinone 8 [cytosol] + Ammonium [periplasm]

23. Nitrate reductase (Menaquinol-8), periplasmatic
   2 H+ [cytosol] + Menaquinol 8 [cytosol] + Nitrate [cytosol] -> H2O [cytosol] + 2 H+ [periplasm] + Menaquinone 8 [cytosol] + Nitrite [cytosol]

24. nitrite Reductase (NADH), EC 1.7.1.15
   5 H+ + 3 NADH + Nitrite -> 2 H2O + 3 NAD+ + Ammonium  (cytosol)
   Genes: 585395.4.4268_50.peg
   MetaNetX MNXR83471

25. Nitrite reductase (NADP), EC 1.7.1.4
   5 H+ + 3 NADPH + Nitrite -> 2 H2O + 3 NADP+ + Ammonium  (cytosol)
   Genes: 585395.4.4268_50.peg
   MetaNetX MNXR83472

26. Cytochrome c nitrite reductase, EC 1.7.2.2
   6 Ferricytochrome c + 2 H2O + Ammonium <-> 6 Ferrocytochrome C + 8 H+ + Nitrite  (cytosol)
   Genes: ECO103_RS25565
   MetaNetX MNXR93873

27. Respiratory nitrate reductase, periplasmic (Menaquinol), periplasmatic
   Menaquinol 8 [cytosol] + Nitrate [periplasm] -> H2O [periplasm] + Menaquinone 8 [cytosol] + Nitrite [periplasm]

28. Ammonia-forming cytochrome c nitrite reductase, periplasmic (Ubiquinol), periplasmatic
   2 H+ [periplasm] + Nitrite [periplasm] + 3 Ubiquinol-8 [cytosol] -> 2 H2O [periplasm] + Ammonium [periplasm] + 3 Ubiquinone-8 [cytosol]

29. Trimethylamine N-oxide reductase (menaquinol 8), EC 1.6.6.9
   H+ + Menaquinol 8 + Trimethylamine N-oxide -> H2O + Menaquinone 8 + trimethylamine  (cytosol)
   Genes: ECO103_RS04965 and ECO103_RS04970 and ECO103_RS04975
   MetaNetX MNXR26708

30. Trimethylamine N-oxide reductase menaquinol 8 (extracellular) irreversible, periplasmatic
   H+ [periplasm] + Menaquinol 8 [cytosol] + Trimethylamine N-oxide [periplasm] -> H2O [periplasm] + Menaquinone 8 [cytosol] + trimethylamine [periplasm]

31. Trimethylamine N-oxide reductase demethylmenaquinol 8 (extracellular), periplasmatic
   2-Demethylmenaquinol 8 [cytosol] + H+ [periplasm] + Trimethylamine N-oxide [periplasm] <-> 2-Demethylmenaquinone 8 [cytosol] + H2O [periplasm] + trimethylamine [periplasm]

32. Hydrogenase (Demethylmenaquinone-8: 2 protons), EC 1.12.99.6
   2-Demethylmenaquinone 8 + Hydrogen -> 2-Demethylmenaquinol 8  (cytosol)
   Genes: (ECO103_RS19400 or ECO103_RS05385) and (ECO103_RS05390 or ECO103_RS19385)
   MetaNetX MNXR69268

33. Dimethyl sulfoxide reductase (Demethylmenaquinol 8), EC 1.8.5.3
   2-Demethylmenaquinol 8 + Dimethyl sulfoxide -> 2-Demethylmenaquinone 8 + Dimethyl sulfide + H2O  (cytosol)
   Genes: ECO103_RS04965 and ECO103_RS04970 and ECO103_RS04975
   MetaNetX MNXR26772

34. NADH dehydrogenase (demethylmenaquinone-8 & 0 protons), EC 1.6.5.3
   2-Demethylmenaquinone 8 + H+ + NADH -> 2-Demethylmenaquinol 8 + NAD+  (cytosol)
   Genes: WP_001299281.1 or ECO103_RS06105
   MetaNetX MNXR26765

35. Dimethyl sulfoxide reductase (2-demethylmenaquinone), periplasmatic
   2-Demethylmenaquinol 8 [cytosol] + Dimethyl sulfoxide [periplasm] -> 2-Demethylmenaquinone 8 [cytosol] + Dimethyl sulfide [periplasm] + H2O [periplasm]

36. Trimethylamine N-oxide reductase (demethylmenaquinol 8), EC 1.6.6.9
   2-Demethylmenaquinol 8 + H+ + Trimethylamine N-oxide -> 2-Demethylmenaquinone 8 + H2O + trimethylamine  (cytosol)
   Genes: ECO103_RS04975 and ECO103_RS04970 and ECO103_RS04965
   MetaNetX MNXR26771

37. NADH dehydrogenase (ubiquinone-8 ), EC 1.6.5.3
   H+ + NADH + Ubiquinone-8 -> NAD+ + Ubiquinol-8  (cytosol)
   Genes: WP_001299281.1 or ECO103_RS06105
   MetaNetX MNXR83430

38. NADH dehydrogenase (ubiquinone-8 & 3.5 protons), periplasmatic
   4.5 H+ [cytosol] + NADH [cytosol] + Ubiquinone-8 [cytosol] -> 3.5 H+ [periplasm] + NAD+ [cytosol] + Ubiquinol-8 [cytosol]

39. Nitrate reductase (Ubiquinol-8), periplasmatic
   2 H+ [cytosol] + Nitrate [cytosol] + Ubiquinol-8 [cytosol] -> H2O [cytosol] + 2 H+ [periplasm] + Nitrite [cytosol] + Ubiquinone-8 [cytosol]

40. Respiratory nitrate reductase, periplasmic (Ubiquinol), periplasmatic
   Nitrate [periplasm] + Ubiquinol-8 [cytosol] -> H2O [periplasm] + Nitrite [periplasm] + Ubiquinone-8 [cytosol]

41. sn-glycerol 3-phosphate:quinone oxidoreductase
   Glycerol 3-phosphate + Chinone <-> Dihydroxyacetone phosphate + Hydroquinone  (cytosol)
   Genes: WP_000448139.1

Genes: ECO103_RS04965, ECO103_RS04970, ECO103_RS04975, ECO103_RS05185, WP_000055996.1, ECO103_RS04500, ECO103_RS02615, WP_000796320.1, ECO103_RS24355, WP_001287005.1, ECO103_RS19400, ECO103_RS05385, ECO103_RS05390, ECO103_RS19385, WP_001299281.1, ECO103_RS06105, 585395.4.4268_50.peg, ECO103_RS25565, WP_000448139.1